One subsystem of AGORA2 Helicobacter pylori NQ4099, a genome-scale metabolic model of Helicobacter pylori NQ4099, version 2.01: 4 reactions and 1 gene.
Reactions are grouped by the subsystem they have in other AGORA2 strains.

1. GD1b synthase
   CMP-N-acetyl-beta-neuraminate(2-) + ganglioside GM1 <-> CMP + GD1b + H+  (cytoplasm)
   Genes: AYS69_RS05590

2. GD2 synthase
   N-Acetyl-D-galactosaminyl-1,4-beta-N-acetylneuraminyl-2,3-alpha-D- galactosyl-1,4-beta-D-glucosylceramide + CMP-N-acetyl-beta-neuraminate(2-) <-> CMP + GD2 + H+  (cytoplasm)
   Genes: AYS69_RS05590

3. GQ1 synthase
   CMP-N-acetyl-beta-neuraminate(2-) + GT1a <-> CMP + GQ1 + H+  (cytoplasm)
   Genes: AYS69_RS05590

4. GT1b synthase
   CMP-N-acetyl-beta-neuraminate(2-) + N-acetylneuraminosyl-D-galactosyl-N-acetyl-D-galactosaminyl-(N-acetylneuraminosyl)-D-galactosyl-D-glucosylceramide dianion <-> CMP + GT1b + H+  (cytoplasm)
   Genes: AYS69_RS05590

Subsystem: O-glycan degradation